AGORA2 Acinetobacter baumannii ABNIH5: ROS detoxification
Organism: Acinetobacter baumannii ABNIH5
3 reactions and 10 genes.

1. Superoxide Dismutase (SPODM), EC 1.15.1.1
   2 H+ + 2 superoxide => Hydrogen peroxide + O2  (cytosol)
   Genes: Acinetobacter_baumannii_ABNIH5__.RAST.CDS.970 or Acinetobacter_baumannii_ABNIH5__.RAST.CDS.168
   KEGG R00275; MetaNetX MNXR104498

2. hydrogen peroxide reductase (thioredoxin) (THIORDXi), EC 1.11.1.7
   Hydrogen peroxide + Reduced thioredoxin => 2 H2O + Oxidized thioredoxin  (cytosol)
   Genes: Acinetobacter_baumannii_ABNIH5__.RAST.CDS.1060 or Acinetobacter_baumannii_ABNIH5__.RAST.CDS.827
   MetaNetX MNXR84323

3. Hydrogen-Peroxide:Hydrogen-Peroxide Oxidoreductase Ec:1.11.1.6 (r0010)
   2 Hydrogen peroxide => 2 H2O + O2  (cytosol)
   Genes: Acinetobacter_baumannii_ABNIH5__.RAST.CDS.1574 or Acinetobacter_baumannii_ABNIH5__.RAST.CDS.2301 or Acinetobacter_baumannii_ABNIH5__.RAST.CDS.1494 or Acinetobacter_baumannii_ABNIH5__.RAST.CDS.1817 or Acinetobacter_baumannii_ABNIH5__.RAST.CDS.1260 or Acinetobacter_baumannii_ABNIH5__.RAST.CDS.3699
   MetaNetX MNXR1045

Genes: Acinetobacter_baumannii_ABNIH5__.RAST.CDS.970, Acinetobacter_baumannii_ABNIH5__.RAST.CDS.168, Acinetobacter_baumannii_ABNIH5__.RAST.CDS.1060, Acinetobacter_baumannii_ABNIH5__.RAST.CDS.827, Acinetobacter_baumannii_ABNIH5__.RAST.CDS.1574, Acinetobacter_baumannii_ABNIH5__.RAST.CDS.2301, Acinetobacter_baumannii_ABNIH5__.RAST.CDS.1494, Acinetobacter_baumannii_ABNIH5__.RAST.CDS.1817, Acinetobacter_baumannii_ABNIH5__.RAST.CDS.1260, Acinetobacter_baumannii_ABNIH5__.RAST.CDS.3699